Metabolic pathways - Rhodococcus koreensis (part 1 of 12)
KEGG pathway rko01100
Organism: Rhodococcus koreensis (Prokaryotes > Bacteria > Actinomycetota > Rhodococcus)
Genes are placed on KEGG's reference pathway by orthology. The organism may not use every step.
Class: Pathway map

Fatty acid biosynthesis, elongation (module M00083, complete in this genome)
Step 1: Acetyl-[acyl-carrier protein] + Malonyl-[acyl-carrier protein] <=> Acetoacetyl-[acp]. Acetyl-[acyl-carrier protein] + Malonyl-[acyl-carrier protein] <=> Acetoacetyl-[acp] + CO2 + Acyl-carrier protein (R04355, EC 2.3.1.-). Catalysed by fatty acid synthase, bacteria type: JWS14_07340.
Step 2: Acetoacetyl-[acp] <=> (3R)-3-Hydroxybutanoyl-[acyl-carrier protein]. (3R)-3-Hydroxybutanoyl-[acyl-carrier protein] + NADP+ <=> Acetoacetyl-[acp] + NADPH + H+ (R04533, EC 1.1.1.100, 2.3.1.-). Catalysed by 3-oxoacyl-[acyl-carrier protein] reductase: JWS14_00290, fabG (JWS14_02580), JWS14_02710, JWS14_02720, JWS14_08295, JWS14_08765, JWS14_10845, JWS14_12160, fabG (JWS14_12190), JWS14_14305, fabG (JWS14_14500), JWS14_14980, fabG (JWS14_15945), JWS14_17030, JWS14_17710, JWS14_18440, JWS14_19005, JWS14_24195, JWS14_27070, JWS14_28490, JWS14_29430, fabG (JWS14_29440), JWS14_38840, JWS14_40220, JWS14_42115, JWS14_42390, JWS14_43850, JWS14_44160, JWS14_44795, JWS14_45010, fabG (JWS14_45445), JWS14_45970, JWS14_46055, JWS14_46125, fabG (JWS14_46480); fatty acid synthase, bacteria type: JWS14_07340.
Step 3: (3R)-3-Hydroxybutanoyl-[acyl-carrier protein] <=> But-2-enoyl-[acyl-carrier protein]. (3R)-3-Hydroxybutanoyl-[acyl-carrier protein] <=> But-2-enoyl-[acyl-carrier protein] + H2O (R04428, EC 2.3.1.-). Catalysed by fatty acid synthase, bacteria type: JWS14_07340.
Step 4: But-2-enoyl-[acyl-carrier protein] <=> Butyryl-[acp]. Butyryl-[acp] + NAD+ <=> But-2-enoyl-[acyl-carrier protein] + NADH + H+ (R04429, EC 2.3.1.-). Catalysed by fatty acid synthase, bacteria type: JWS14_07340.
Step 5: Butyryl-[acp] + Malonyl-[acyl-carrier protein] <=> 3-Oxohexanoyl-[acp]. Butyryl-[acp] + Malonyl-[acyl-carrier protein] <=> 3-Oxohexanoyl-[acp] + CO2 + Acyl-carrier protein (R04952, EC 2.3.1.-). Catalysed by fatty acid synthase, bacteria type: JWS14_07340.
Step 6: 3-Oxohexanoyl-[acp] <=> (3R)-3-Hydroxyhexanoyl-[acyl-carrier protein]. (3R)-3-Hydroxyhexanoyl-[acyl-carrier protein] + NADP+ <=> 3-Oxohexanoyl-[acp] + NADPH + H+ (R04953, EC 1.1.1.100, 2.3.1.-). Catalysed by 3-oxoacyl-[acyl-carrier protein] reductase: JWS14_00290, fabG, JWS14_02710, JWS14_02720, JWS14_08295, JWS14_08765, JWS14_10845, JWS14_12160, JWS14_14305, JWS14_14980, JWS14_17030, JWS14_17710, JWS14_18440, JWS14_19005, JWS14_24195, JWS14_27070, JWS14_28490, JWS14_29430, JWS14_38840, JWS14_40220, JWS14_42115, JWS14_42390, JWS14_43850, JWS14_44160, JWS14_44795, JWS14_45010, JWS14_45970, JWS14_46055, JWS14_46125; fatty acid synthase, bacteria type: JWS14_07340.
Step 7: (3R)-3-Hydroxyhexanoyl-[acyl-carrier protein] <=> trans-Hex-2-enoyl-[acp]. (3R)-3-Hydroxyhexanoyl-[acyl-carrier protein] <=> trans-Hex-2-enoyl-[acp] + H2O (R04954, EC 2.3.1.-). Catalysed by fatty acid synthase, bacteria type: JWS14_07340.
Step 8: trans-Hex-2-enoyl-[acp] <=> Hexanoyl-[acp]. Hexanoyl-[acp] + NAD+ <=> trans-Hex-2-enoyl-[acp] + NADH + H+ (R04955, EC 2.3.1.-). Catalysed by fatty acid synthase, bacteria type: JWS14_07340.
Step 9: Hexanoyl-[acp] + Malonyl-[acyl-carrier protein] <=> 3-Oxooctanoyl-[acp]. Hexanoyl-[acp] + Malonyl-[acyl-carrier protein] <=> 3-Oxooctanoyl-[acp] + CO2 + Acyl-carrier protein (R04957, EC 2.3.1.-). Catalysed by fatty acid synthase, bacteria type: JWS14_07340.
Step 10: 3-Oxooctanoyl-[acp] <=> (3R)-3-Hydroxyoctanoyl-[acyl-carrier protein]. (3R)-3-Hydroxyoctanoyl-[acyl-carrier protein] + NADP+ <=> 3-Oxooctanoyl-[acp] + NADPH + H+ (R04536, EC 1.1.1.100, 2.3.1.-). Catalysed by 3-oxoacyl-[acyl-carrier protein] reductase: JWS14_00290, fabG, JWS14_02710, JWS14_02720, JWS14_08295, JWS14_08765, JWS14_10845, JWS14_12160, JWS14_14305, JWS14_14980, JWS14_17030, JWS14_17710, JWS14_18440, JWS14_19005, JWS14_24195, JWS14_27070, JWS14_28490, JWS14_29430, JWS14_38840, JWS14_40220, JWS14_42115, JWS14_42390, JWS14_43850, JWS14_44160, JWS14_44795, JWS14_45010, JWS14_45970, JWS14_46055, JWS14_46125; fatty acid synthase, bacteria type: JWS14_07340.
Step 11: (3R)-3-Hydroxyoctanoyl-[acyl-carrier protein] <=> trans-Oct-2-enoyl-[acp]. (3R)-3-Hydroxyoctanoyl-[acyl-carrier protein] <=> trans-Oct-2-enoyl-[acp] + H2O (R04537, EC 2.3.1.-). Catalysed by fatty acid synthase, bacteria type: JWS14_07340.
Step 12: trans-Oct-2-enoyl-[acp] <=> Octanoyl-[acp]. Octanoyl-[acp] + NAD+ <=> trans-Oct-2-enoyl-[acp] + NADH + H+ (R04958, EC 2.3.1.-). Catalysed by fatty acid synthase, bacteria type: JWS14_07340.
Step 13: Octanoyl-[acp] + Malonyl-[acyl-carrier protein] <=> 3-Oxodecanoyl-[acp]. Octanoyl-[acp] + Malonyl-[acyl-carrier protein] <=> 3-Oxodecanoyl-[acp] + CO2 + Acyl-carrier protein (R04960, EC 2.3.1.-). Catalysed by fatty acid synthase, bacteria type: JWS14_07340.
Step 14: 3-Oxodecanoyl-[acp] <=> (3R)-3-Hydroxydecanoyl-[acyl-carrier protein]. (3R)-3-Hydroxydecanoyl-[acyl-carrier protein] + NADP+ <=> 3-Oxodecanoyl-[acp] + NADPH (R04534, EC 1.1.1.100, 2.3.1.-). Catalysed by 3-oxoacyl-[acyl-carrier protein] reductase: JWS14_00290, fabG, JWS14_02710, JWS14_02720, JWS14_08295, JWS14_08765, JWS14_10845, JWS14_12160, JWS14_14305, JWS14_14980, JWS14_17030, JWS14_17710, JWS14_18440, JWS14_19005, JWS14_24195, JWS14_27070, JWS14_28490, JWS14_29430, JWS14_38840, JWS14_40220, JWS14_42115, JWS14_42390, JWS14_43850, JWS14_44160, JWS14_44795, JWS14_45010, JWS14_45970, JWS14_46055, JWS14_46125; fatty acid synthase, bacteria type: JWS14_07340.
Step 15: (3R)-3-Hydroxydecanoyl-[acyl-carrier protein] <=> trans-Dec-2-enoyl-[acp]. (3R)-3-Hydroxydecanoyl-[acyl-carrier protein] <=> trans-Dec-2-enoyl-[acp] + H2O (R04535, EC 2.3.1.-). Catalysed by fatty acid synthase, bacteria type: JWS14_07340.
Step 16: trans-Dec-2-enoyl-[acp] <=> Decanoyl-[acp]. Decanoyl-[acp] + NAD+ <=> trans-Dec-2-enoyl-[acp] + NADH + H+ (R04961, EC 2.3.1.-). Catalysed by fatty acid synthase, bacteria type: JWS14_07340.
Step 17: Decanoyl-[acp] + Malonyl-[acyl-carrier protein] <=> 3-Oxododecanoyl-[acp]. Decanoyl-[acp] + Malonyl-[acyl-carrier protein] <=> 3-Oxododecanoyl-[acp] + CO2 + Acyl-carrier protein (R04963, EC 2.3.1.-). Catalysed by fatty acid synthase, bacteria type: JWS14_07340.
Step 18: 3-Oxododecanoyl-[acp] <=> (3R)-3-Hydroxydodecanoyl-[acyl-carrier protein]. (3R)-3-Hydroxydodecanoyl-[acyl-carrier protein] + NADP+ <=> 3-Oxododecanoyl-[acp] + NADPH + H+ (R04964, EC 1.1.1.100, 2.3.1.-). Catalysed by 3-oxoacyl-[acyl-carrier protein] reductase: JWS14_00290, fabG, JWS14_02710, JWS14_02720, JWS14_08295, JWS14_08765, JWS14_10845, JWS14_12160, JWS14_14305, JWS14_14980, JWS14_17030, JWS14_17710, JWS14_18440, JWS14_19005, JWS14_24195, JWS14_27070, JWS14_28490, JWS14_29430, JWS14_38840, JWS14_40220, JWS14_42115, JWS14_42390, JWS14_43850, JWS14_44160, JWS14_44795, JWS14_45010, JWS14_45970, JWS14_46055, JWS14_46125; fatty acid synthase, bacteria type: JWS14_07340.
Step 19: (3R)-3-Hydroxydodecanoyl-[acyl-carrier protein] <=> trans-Dodec-2-enoyl-[acp]. (3R)-3-Hydroxydodecanoyl-[acyl-carrier protein] <=> trans-Dodec-2-enoyl-[acp] + H2O (R04965, EC 2.3.1.-). Catalysed by fatty acid synthase, bacteria type: JWS14_07340.
Step 20: trans-Dodec-2-enoyl-[acp] <=> Dodecanoyl-[acyl-carrier protein]. Dodecanoyl-[acyl-carrier protein] + NAD+ <=> trans-Dodec-2-enoyl-[acp] + NADH + H+ (R04724, EC 2.3.1.-). Catalysed by fatty acid synthase, bacteria type: JWS14_07340.
Step 21: Dodecanoyl-[acyl-carrier protein] + Malonyl-[acyl-carrier protein] <=> 3-Oxotetradecanoyl-[acp]. Dodecanoyl-[acyl-carrier protein] + Malonyl-[acyl-carrier protein] <=> 3-Oxotetradecanoyl-[acp] + CO2 + Acyl-carrier protein (R04726, EC 2.3.1.-). Catalysed by fatty acid synthase, bacteria type: JWS14_07340.
Step 22: 3-Oxotetradecanoyl-[acp] <=> (3R)-3-Hydroxytetradecanoyl-[acyl-carrier protein]. (3R)-3-Hydroxytetradecanoyl-[acyl-carrier protein] + NADP+ <=> 3-Oxotetradecanoyl-[acp] + NADPH + H+ (R04566, EC 1.1.1.100, 2.3.1.-). Catalysed by 3-oxoacyl-[acyl-carrier protein] reductase: JWS14_00290, fabG, JWS14_02710, JWS14_02720, JWS14_08295, JWS14_08765, JWS14_10845, JWS14_12160, JWS14_14305, JWS14_14980, JWS14_17030, JWS14_17710, JWS14_18440, JWS14_19005, JWS14_24195, JWS14_27070, JWS14_28490, JWS14_29430, JWS14_38840, JWS14_40220, JWS14_42115, JWS14_42390, JWS14_43850, JWS14_44160, JWS14_44795, JWS14_45010, JWS14_45970, JWS14_46055, JWS14_46125; fatty acid synthase, bacteria type: JWS14_07340.
Step 23: (3R)-3-Hydroxytetradecanoyl-[acyl-carrier protein] <=> trans-Tetradec-2-enoyl-[acp]. (3R)-3-Hydroxytetradecanoyl-[acyl-carrier protein] <=> trans-Tetradec-2-enoyl-[acp] + H2O (R04568, EC 2.3.1.-). Catalysed by fatty acid synthase, bacteria type: JWS14_07340.
Step 24: trans-Tetradec-2-enoyl-[acp] <=> Tetradecanoyl-[acp]. Tetradecanoyl-[acp] + NAD+ <=> trans-Tetradec-2-enoyl-[acp] + NADH + H+ (R04966, EC 2.3.1.-). Catalysed by fatty acid synthase, bacteria type: JWS14_07340.
Step 25: Tetradecanoyl-[acp] + Malonyl-[acyl-carrier protein] <=> 3-Oxohexadecanoyl-[acp]. Tetradecanoyl-[acp] + Malonyl-[acyl-carrier protein] <=> 3-Oxohexadecanoyl-[acp] + CO2 + Acyl-carrier protein (R04968, EC 2.3.1.-). Catalysed by fatty acid synthase, bacteria type: JWS14_07340.
Step 26: 3-Oxohexadecanoyl-[acp] <=> (3R)-3-Hydroxypalmitoyl-[acyl-carrier protein]. (3R)-3-Hydroxypalmitoyl-[acyl-carrier protein] + NADP+ <=> 3-Oxohexadecanoyl-[acp] + NADPH + H+ (R04543, EC 1.1.1.100, 2.3.1.-). Catalysed by 3-oxoacyl-[acyl-carrier protein] reductase: JWS14_00290, fabG, JWS14_02710, JWS14_02720, JWS14_08295, JWS14_08765, JWS14_10845, JWS14_12160, JWS14_14305, JWS14_14980, JWS14_17030, JWS14_17710, JWS14_18440, JWS14_19005, JWS14_24195, JWS14_27070, JWS14_28490, JWS14_29430, JWS14_38840, JWS14_40220, JWS14_42115, JWS14_42390, JWS14_43850, JWS14_44160, JWS14_44795, JWS14_45010, JWS14_45970, JWS14_46055, JWS14_46125; fatty acid synthase, bacteria type: JWS14_07340.
Step 27: (3R)-3-Hydroxypalmitoyl-[acyl-carrier protein] <=> trans-Hexadec-2-enoyl-[acp]. (3R)-3-Hydroxypalmitoyl-[acyl-carrier protein] <=> trans-Hexadec-2-enoyl-[acp] + H2O (R04544, EC 2.3.1.-). Catalysed by fatty acid synthase, bacteria type: JWS14_07340.
Step 28: trans-Hexadec-2-enoyl-[acp] <=> Hexadecanoyl-[acp]. Hexadecanoyl-[acp] + NAD+ <=> trans-Hexadec-2-enoyl-[acp] + NADH + H+ (R04969, EC 2.3.1.-). Catalysed by fatty acid synthase, bacteria type: JWS14_07340.

beta-Oxidation (module M00087, complete in this genome)
Step 1: Palmitoyl-CoA <=> trans-Hexadec-2-enoyl-CoA. Palmitoyl-CoA + FAD <=> trans-Hexadec-2-enoyl-CoA + FADH2 (R01279, EC 1.3.3.6, 1.3.8.7, 1.3.8.8). Catalysed by acyl-CoA oxidase: JWS14_10450; acyl-CoA dehydrogenase: JWS14_02665, JWS14_03870, JWS14_07740, JWS14_09895, JWS14_12170, JWS14_13790, JWS14_13830, JWS14_14340, JWS14_14505, JWS14_16190, JWS14_16270, JWS14_17955, JWS14_19220, JWS14_21705, JWS14_26290, JWS14_31270, JWS14_31495, JWS14_32225, JWS14_34745, JWS14_35870, JWS14_38490, JWS14_38510, JWS14_38820, JWS14_43090, JWS14_43135, JWS14_43305, JWS14_44045, JWS14_44155, JWS14_46135, JWS14_46460, JWS14_47465, JWS14_47845, JWS14_48025; long-chain-acyl-CoA dehydrogenase: JWS14_11970, JWS14_13735, JWS14_18880, JWS14_21650, JWS14_36605, JWS14_41470.
Step 2: trans-Hexadec-2-enoyl-CoA <=> (S)-3-Hydroxyhexadecanoyl-CoA. (S)-3-Hydroxyhexadecanoyl-CoA <=> trans-Hexadec-2-enoyl-CoA + H2O (R04738, EC 4.2.1.17). Catalysed by enoyl-CoA hydratase: JWS14_07885, JWS14_22360, JWS14_24710, JWS14_24995, JWS14_35010, JWS14_38870; 3-hydroxyacyl-CoA dehydrogenase / enoyl-CoA hydratase / 3-hydroxybutyryl-CoA epimerase: JWS14_22910, JWS14_43825.
Step 3: (S)-3-Hydroxyhexadecanoyl-CoA <=> 3-Oxopalmitoyl-CoA. (S)-3-Hydroxyhexadecanoyl-CoA + NAD+ <=> 3-Oxopalmitoyl-CoA + NADH + H+ (R04737, EC 1.1.1.35). Catalysed by 3-hydroxyacyl-CoA dehydrogenase / enoyl-CoA hydratase / 3-hydroxybutyryl-CoA epimerase: JWS14_22910, JWS14_43825; 3-hydroxyacyl-CoA dehydrogenase: JWS14_17930.
Step 4: 3-Oxopalmitoyl-CoA <=> Tetradecanoyl-CoA + Acetyl-CoA. Tetradecanoyl-CoA + Acetyl-CoA <=> CoA + 3-Oxopalmitoyl-CoA (R03991, EC 2.3.1.16). Catalysed by acetyl-CoA acyltransferase: JWS14_16260, JWS14_25325, JWS14_25915, JWS14_31810, JWS14_38930, JWS14_44380, JWS14_02715, JWS14_11955, JWS14_13775, JWS14_14495, JWS14_16285, JWS14_17960, JWS14_21630, JWS14_30365, JWS14_36935, JWS14_43115, JWS14_43625, JWS14_44165, JWS14_46470.
Step 5: Tetradecanoyl-CoA <=> trans-Tetradec-2-enoyl-CoA. Tetradecanoyl-CoA + FAD <=> trans-Tetradec-2-enoyl-CoA + FADH2 (R03990, EC 1.3.3.6, 1.3.8.7, 1.3.8.8). Catalysed by acyl-CoA oxidase: JWS14_10450; acyl-CoA dehydrogenase: JWS14_02665, JWS14_03870, JWS14_07740, JWS14_09895, JWS14_12170, JWS14_13790, JWS14_13830, JWS14_14340, JWS14_14505, JWS14_16190, JWS14_16270, JWS14_17955, JWS14_19220, JWS14_21705, JWS14_26290, JWS14_31270, JWS14_31495, JWS14_32225, JWS14_34745, JWS14_35870, JWS14_38490, JWS14_38510, JWS14_38820, JWS14_43090, JWS14_43135, JWS14_43305, JWS14_44045, JWS14_44155, JWS14_46135, JWS14_46460, JWS14_47465, JWS14_47845, JWS14_48025; long-chain-acyl-CoA dehydrogenase: JWS14_11970, JWS14_13735, JWS14_18880, JWS14_21650, JWS14_36605, JWS14_41470.
Step 6: trans-Tetradec-2-enoyl-CoA <=> (S)-3-Hydroxytetradecanoyl-CoA. (S)-3-Hydroxytetradecanoyl-CoA <=> trans-Tetradec-2-enoyl-CoA + H2O (R04740, EC 4.2.1.17). Catalysed by enoyl-CoA hydratase: JWS14_07885, JWS14_22360, JWS14_24710, JWS14_24995, JWS14_35010, JWS14_38870; 3-hydroxyacyl-CoA dehydrogenase / enoyl-CoA hydratase / 3-hydroxybutyryl-CoA epimerase: JWS14_22910, JWS14_43825.
Step 7: (S)-3-Hydroxytetradecanoyl-CoA <=> 3-Oxotetradecanoyl-CoA. (S)-3-Hydroxytetradecanoyl-CoA + NAD+ <=> 3-Oxotetradecanoyl-CoA + NADH (R04739, EC 1.1.1.35). Catalysed by 3-hydroxyacyl-CoA dehydrogenase / enoyl-CoA hydratase / 3-hydroxybutyryl-CoA epimerase: JWS14_22910, JWS14_43825; 3-hydroxyacyl-CoA dehydrogenase: JWS14_17930.
Step 8: 3-Oxotetradecanoyl-CoA <=> Lauroyl-CoA + Acetyl-CoA. Lauroyl-CoA + Acetyl-CoA <=> CoA + 3-Oxotetradecanoyl-CoA (R03858, EC 2.3.1.16). Catalysed by acetyl-CoA acyltransferase: JWS14_16260, JWS14_25325, JWS14_25915, JWS14_31810, JWS14_38930, JWS14_44380, JWS14_02715, JWS14_11955, JWS14_13775, JWS14_14495, JWS14_16285, JWS14_17960, JWS14_21630, JWS14_30365, JWS14_36935, JWS14_43115, JWS14_43625, JWS14_44165, JWS14_46470.
Step 9: Lauroyl-CoA <=> 2-trans-Dodecenoyl-CoA. Lauroyl-CoA + FAD <=> 2-trans-Dodecenoyl-CoA + FADH2 (R03857, EC 1.3.3.6, 1.3.8.7, 1.3.8.8). Catalysed by acyl-CoA oxidase: JWS14_10450; acyl-CoA dehydrogenase: JWS14_02665, JWS14_03870, JWS14_07740, JWS14_09895, JWS14_12170, JWS14_13790, JWS14_13830, JWS14_14340, JWS14_14505, JWS14_16190, JWS14_16270, JWS14_17955, JWS14_19220, JWS14_21705, JWS14_26290, JWS14_31270, JWS14_31495, JWS14_32225, JWS14_34745, JWS14_35870, JWS14_38490, JWS14_38510, JWS14_38820, JWS14_43090, JWS14_43135, JWS14_43305, JWS14_44045, JWS14_44155, JWS14_46135, JWS14_46460, JWS14_47465, JWS14_47845, JWS14_48025; long-chain-acyl-CoA dehydrogenase: JWS14_11970, JWS14_13735, JWS14_18880, JWS14_21650, JWS14_36605, JWS14_41470.
Step 10: 2-trans-Dodecenoyl-CoA <=> (S)-3-Hydroxydodecanoyl-CoA. (S)-3-Hydroxydodecanoyl-CoA <=> 2-trans-Dodecenoyl-CoA + H2O (R04170, EC 4.2.1.17). Catalysed by enoyl-CoA hydratase: JWS14_07885, JWS14_22360, JWS14_24710, JWS14_24995, JWS14_35010, JWS14_38870; 3-hydroxyacyl-CoA dehydrogenase / enoyl-CoA hydratase / 3-hydroxybutyryl-CoA epimerase: JWS14_22910, JWS14_43825.
Step 11: (S)-3-Hydroxydodecanoyl-CoA <=> 3-Oxododecanoyl-CoA. (S)-3-Hydroxydodecanoyl-CoA + NAD+ <=> 3-Oxododecanoyl-CoA + NADH + H+ (R04741, EC 1.1.1.35). Catalysed by 3-hydroxyacyl-CoA dehydrogenase / enoyl-CoA hydratase / 3-hydroxybutyryl-CoA epimerase: JWS14_22910, JWS14_43825; 3-hydroxyacyl-CoA dehydrogenase: JWS14_17930.
Step 12: 3-Oxododecanoyl-CoA <=> Decanoyl-CoA + Acetyl-CoA. Decanoyl-CoA + Acetyl-CoA <=> CoA + 3-Oxododecanoyl-CoA (R04742, EC 2.3.1.16). Catalysed by acetyl-CoA acyltransferase: JWS14_16260, JWS14_25325, JWS14_25915, JWS14_31810, JWS14_38930, JWS14_44380, JWS14_02715, JWS14_11955, JWS14_13775, JWS14_14495, JWS14_16285, JWS14_17960, JWS14_21630, JWS14_30365, JWS14_36935, JWS14_43115, JWS14_43625, JWS14_44165, JWS14_46470.
Step 13: Decanoyl-CoA <=> trans-Dec-2-enoyl-CoA. Decanoyl-CoA + FAD <=> trans-Dec-2-enoyl-CoA + FADH2 (R04754, EC 1.3.3.6, 1.3.8.7, 1.3.8.8). Catalysed by acyl-CoA oxidase: JWS14_10450; acyl-CoA dehydrogenase: JWS14_02665, JWS14_03870, JWS14_07740, JWS14_09895, JWS14_12170, JWS14_13790, JWS14_13830, JWS14_14340, JWS14_14505, JWS14_16190, JWS14_16270, JWS14_17955, JWS14_19220, JWS14_21705, JWS14_26290, JWS14_31270, JWS14_31495, JWS14_32225, JWS14_34745, JWS14_35870, JWS14_38490, JWS14_38510, JWS14_38820, JWS14_43090, JWS14_43135, JWS14_43305, JWS14_44045, JWS14_44155, JWS14_46135, JWS14_46460, JWS14_47465, JWS14_47845, JWS14_48025; long-chain-acyl-CoA dehydrogenase: JWS14_11970, JWS14_13735, JWS14_18880, JWS14_21650, JWS14_36605, JWS14_41470.
Step 14: trans-Dec-2-enoyl-CoA <=> (S)-Hydroxydecanoyl-CoA. (S)-Hydroxydecanoyl-CoA <=> trans-Dec-2-enoyl-CoA + H2O (R04744, EC 4.2.1.17). Catalysed by enoyl-CoA hydratase: JWS14_07885, JWS14_22360, JWS14_24710, JWS14_24995, JWS14_35010, JWS14_38870; 3-hydroxyacyl-CoA dehydrogenase / enoyl-CoA hydratase / 3-hydroxybutyryl-CoA epimerase: JWS14_22910, JWS14_43825.
Step 15: (S)-Hydroxydecanoyl-CoA <=> 3-Oxodecanoyl-CoA. (S)-Hydroxydecanoyl-CoA + NAD+ <=> 3-Oxodecanoyl-CoA + NADH + H+ (R04743, EC 1.1.1.35). Catalysed by 3-hydroxyacyl-CoA dehydrogenase: JWS14_17930.
Step 16: 3-Oxodecanoyl-CoA <=> Octanoyl-CoA + Acetyl-CoA. Octanoyl-CoA + Acetyl-CoA <=> CoA + 3-Oxodecanoyl-CoA (R03778, EC 2.3.1.16). Catalysed by acetyl-CoA acyltransferase: JWS14_16260, JWS14_25325, JWS14_25915, JWS14_31810, JWS14_38930, JWS14_44380, JWS14_02715, JWS14_11955, JWS14_13775, JWS14_14495, JWS14_16285, JWS14_17960, JWS14_21630, JWS14_30365, JWS14_36935, JWS14_43115, JWS14_43625, JWS14_44165, JWS14_46470.
Step 17: Octanoyl-CoA <=> trans-Oct-2-enoyl-CoA. Octanoyl-CoA + FAD <=> trans-Oct-2-enoyl-CoA + FADH2 (R03777, EC 1.3.3.6, 1.3.8.7, 1.3.8.8). Catalysed by acyl-CoA oxidase: JWS14_10450; acyl-CoA dehydrogenase: JWS14_02665, JWS14_03870, JWS14_07740, JWS14_09895, JWS14_12170, JWS14_13790, JWS14_13830, JWS14_14340, JWS14_14505, JWS14_16190, JWS14_16270, JWS14_17955, JWS14_19220, JWS14_21705, JWS14_26290, JWS14_31270, JWS14_31495, JWS14_32225, JWS14_34745, JWS14_35870, JWS14_38490, JWS14_38510, JWS14_38820, JWS14_43090, JWS14_43135, JWS14_43305, JWS14_44045, JWS14_44155, JWS14_46135, JWS14_46460, JWS14_47465, JWS14_47845, JWS14_48025; long-chain-acyl-CoA dehydrogenase: JWS14_11970, JWS14_13735, JWS14_18880, JWS14_21650, JWS14_36605, JWS14_41470.
Step 18: trans-Oct-2-enoyl-CoA <=> (S)-3-Hydroxyoctanoyl-CoA. (S)-3-Hydroxyoctanoyl-CoA <=> trans-Oct-2-enoyl-CoA + H2O (R04746, EC 4.2.1.17). Catalysed by enoyl-CoA hydratase: JWS14_07885, JWS14_22360, JWS14_24710, JWS14_24995, JWS14_35010, JWS14_38870; 3-hydroxyacyl-CoA dehydrogenase / enoyl-CoA hydratase / 3-hydroxybutyryl-CoA epimerase: JWS14_22910, JWS14_43825.
Step 19: (S)-3-Hydroxyoctanoyl-CoA <=> 3-Oxooctanoyl-CoA. (S)-3-Hydroxyoctanoyl-CoA + NAD+ <=> 3-Oxooctanoyl-CoA + NADH + H+ (R04745, EC 1.1.1.35). Catalysed by 3-hydroxyacyl-CoA dehydrogenase / enoyl-CoA hydratase / 3-hydroxybutyryl-CoA epimerase: JWS14_22910, JWS14_43825; 3-hydroxyacyl-CoA dehydrogenase: JWS14_17930.
Step 20: 3-Oxooctanoyl-CoA <=> Hexanoyl-CoA + Acetyl-CoA. Hexanoyl-CoA + Acetyl-CoA <=> CoA + 3-Oxooctanoyl-CoA (R04747, EC 2.3.1.16). Catalysed by acetyl-CoA acyltransferase: JWS14_16260, JWS14_25325, JWS14_25915, JWS14_31810, JWS14_38930, JWS14_44380, JWS14_02715, JWS14_11955, JWS14_13775, JWS14_14495, JWS14_16285, JWS14_17960, JWS14_21630, JWS14_30365, JWS14_36935, JWS14_43115, JWS14_43625, JWS14_44165, JWS14_46470.
Step 21: Hexanoyl-CoA <=> trans-Hex-2-enoyl-CoA. Hexanoyl-CoA + FAD <=> trans-Hex-2-enoyl-CoA + FADH2 (R04751, EC 1.3.3.6, 1.3.8.1, 1.3.8.7, 1.3.8.8). Catalysed by acyl-CoA oxidase: JWS14_10450; butyryl-CoA dehydrogenase: JWS14_17150, JWS14_24625, JWS14_46505, JWS14_47425; acyl-CoA dehydrogenase: JWS14_02665, JWS14_03870, JWS14_07740, JWS14_09895, JWS14_12170, JWS14_13790, JWS14_13830, JWS14_14340, JWS14_14505, JWS14_16190, JWS14_16270, JWS14_17955, JWS14_19220, JWS14_21705, JWS14_26290, JWS14_31270, JWS14_31495, JWS14_32225, JWS14_34745, JWS14_35870, JWS14_38490, JWS14_38510, JWS14_38820, JWS14_43090, JWS14_43135, JWS14_43305, JWS14_44045, JWS14_44155, JWS14_46135, JWS14_46460, JWS14_47465, JWS14_47845, JWS14_48025; long-chain-acyl-CoA dehydrogenase: JWS14_11970, JWS14_13735, JWS14_18880, JWS14_21650, JWS14_36605, JWS14_41470.
Step 22: trans-Hex-2-enoyl-CoA <=> (S)-Hydroxyhexanoyl-CoA. (S)-Hydroxyhexanoyl-CoA <=> trans-Hex-2-enoyl-CoA + H2O (R04749, EC 4.2.1.17). Catalysed by enoyl-CoA hydratase: JWS14_07885, JWS14_22360, JWS14_24710, JWS14_24995, JWS14_35010, JWS14_38870; 3-hydroxyacyl-CoA dehydrogenase / enoyl-CoA hydratase / 3-hydroxybutyryl-CoA epimerase: JWS14_22910, JWS14_43825.
Step 23: (S)-Hydroxyhexanoyl-CoA <=> 3-Oxohexanoyl-CoA. (S)-Hydroxyhexanoyl-CoA + NAD+ <=> 3-Oxohexanoyl-CoA + NADH + H+ (R04748, EC 1.1.1.35). Catalysed by 3-hydroxyacyl-CoA dehydrogenase / enoyl-CoA hydratase / 3-hydroxybutyryl-CoA epimerase: JWS14_22910, JWS14_43825; 3-hydroxyacyl-CoA dehydrogenase: JWS14_17930.
Step 24: 3-Oxohexanoyl-CoA <=> Butanoyl-CoA + Acetyl-CoA. Acetyl-CoA + Butanoyl-CoA <=> CoA + 3-Oxohexanoyl-CoA (R01177, EC 2.3.1.16, 2.3.1.9). Catalysed by acetyl-CoA C-acetyltransferase: JWS14_06895, JWS14_07495, JWS14_09595, JWS14_10825, JWS14_13210, JWS14_15920, JWS14_15930, JWS14_16260, JWS14_17635, JWS14_18230, JWS14_18910, JWS14_21285, JWS14_22905, JWS14_24660, JWS14_25325, JWS14_25915, JWS14_25940, JWS14_28495, JWS14_28785, JWS14_31810, JWS14_31935, JWS14_38930, JWS14_41370, JWS14_43605, JWS14_43830, JWS14_44380, JWS14_46060; acetyl-CoA acyltransferase: JWS14_16260, JWS14_25325, JWS14_25915, JWS14_31810, JWS14_38930, JWS14_44380, JWS14_02715, JWS14_11955, JWS14_13775, JWS14_14495, JWS14_16285, JWS14_17960, JWS14_21630, JWS14_30365, JWS14_36935, JWS14_43115, JWS14_43625, JWS14_44165, JWS14_46470.
Step 25: Butanoyl-CoA <=> Crotonoyl-CoA. Butanoyl-CoA + FAD <=> FADH2 + Crotonoyl-CoA (R01175, EC 1.3.3.6, 1.3.8.1, 1.3.8.7). Catalysed by acyl-CoA oxidase: JWS14_10450; butyryl-CoA dehydrogenase: JWS14_17150, JWS14_24625, JWS14_46505, JWS14_47425; acyl-CoA dehydrogenase: JWS14_02665, JWS14_03870, JWS14_07740, JWS14_09895, JWS14_12170, JWS14_13790, JWS14_13830, JWS14_14340, JWS14_14505, JWS14_16190, JWS14_16270, JWS14_17955, JWS14_19220, JWS14_21705, JWS14_26290, JWS14_31270, JWS14_31495, JWS14_32225, JWS14_34745, JWS14_35870, JWS14_38490, JWS14_38510, JWS14_38820, JWS14_43090, JWS14_43135, JWS14_43305, JWS14_44045, JWS14_44155, JWS14_46135, JWS14_46460, JWS14_47465, JWS14_47845, JWS14_48025.
Step 26: Crotonoyl-CoA <=> (S)-3-Hydroxybutanoyl-CoA. (S)-3-Hydroxybutanoyl-CoA <=> Crotonoyl-CoA + H2O (R03026, EC 4.2.1.150, 4.2.1.17). Catalysed by enoyl-CoA hydratase: JWS14_07885, JWS14_22360, JWS14_24710, JWS14_24995, JWS14_35010, JWS14_38870; short-chain-enoyl-CoA hydratase: JWS14_19380, JWS14_45350; 3-hydroxyacyl-CoA dehydrogenase / enoyl-CoA hydratase / 3-hydroxybutyryl-CoA epimerase: JWS14_22910, JWS14_43825.
Step 27: (S)-3-Hydroxybutanoyl-CoA <=> Acetoacetyl-CoA. (S)-3-Hydroxybutanoyl-CoA + NAD+ <=> Acetoacetyl-CoA + NADH + H+ (R01975, EC 1.1.1.35). Catalysed by 3-hydroxyacyl-CoA dehydrogenase / enoyl-CoA hydratase / 3-hydroxybutyryl-CoA epimerase: JWS14_22910, JWS14_43825; 3-hydroxyacyl-CoA dehydrogenase: JWS14_17930.
Step 28: Acetoacetyl-CoA <=> Acetyl-CoA. 2 Acetyl-CoA <=> CoA + Acetoacetyl-CoA (R00238, EC 2.3.1.16, 2.3.1.9). Catalysed by acetyl-CoA C-acetyltransferase: JWS14_06895, JWS14_07495, JWS14_09595, JWS14_10825, JWS14_13210, JWS14_15920, JWS14_15930, JWS14_16260, JWS14_17635, JWS14_18230, JWS14_18910, JWS14_21285, JWS14_22905, JWS14_24660, JWS14_25325, JWS14_25915, JWS14_25940, JWS14_28495, JWS14_28785, JWS14_31810, JWS14_31935, JWS14_38930, JWS14_41370, JWS14_43605, JWS14_43830, JWS14_44380, JWS14_46060; acetyl-CoA acyltransferase: JWS14_16260, JWS14_25325, JWS14_25915, JWS14_31810, JWS14_38930, JWS14_44380, JWS14_02715, JWS14_11955, JWS14_13775, JWS14_14495, JWS14_16285, JWS14_17960, JWS14_21630, JWS14_30365, JWS14_36935, JWS14_43115, JWS14_43625, JWS14_44165, JWS14_46470.

Citrate cycle (TCA cycle, Krebs cycle) (module M00009, complete in this genome)
Step 1: Acetyl-CoA + Oxaloacetate <=> Citrate. Citrate + CoA <=> Acetyl-CoA + H2O + Oxaloacetate (R00351, EC 2.3.3.1). Catalysed by citrate synthase: JWS14_27535, JWS14_27555, JWS14_44205, JWS14_44410, JWS14_47965.
Step 2: Citrate <=> Isocitrate. Citrate <=> cis-Aconitate + H2O (R01325, EC 4.2.1.3). Catalysed by aconitate hydratase A / 2-methylisocitrate dehydratase: JWS14_12510, acnA (JWS14_37750), acnA (JWS14_40815), acnA (JWS14_41430). Then: Isocitrate <=> cis-Aconitate + H2O (R01900, EC 4.2.1.3). Catalysed by aconitate hydratase A / 2-methylisocitrate dehydratase: JWS14_12510, acnA. Alternatively: Citrate <=> Isocitrate (R01324, EC 4.2.1.3). Catalysed by aconitate hydratase A / 2-methylisocitrate dehydratase: JWS14_12510, acnA.
Step 3: Isocitrate <=> 2-Oxoglutarate. Isocitrate + NADP+ <=> Oxalosuccinate + NADPH + H+ (R01899, EC 1.1.1.42). Catalysed by isocitrate dehydrogenase: JWS14_25845, JWS14_33940. Then: Oxalosuccinate <=> 2-Oxoglutarate + CO2 (R00268, EC 1.1.1.42). Catalysed by isocitrate dehydrogenase: JWS14_25845, JWS14_33940. Alternatively: Isocitrate + NADP+ <=> 2-Oxoglutarate + CO2 + NADPH + H+ (R00267, EC 1.1.1.42). Catalysed by isocitrate dehydrogenase: JWS14_25845, JWS14_33940.
Step 4: 2-Oxoglutarate + Enzyme N6-(lipoyl)lysine => [Dihydrolipoyllysine-residue succinyltransferase] S-succinyldihydrolipoyllysine. 2-Oxoglutarate + Thiamin diphosphate <=> 3-Carboxy-1-hydroxypropyl-ThPP + CO2 (R00621, EC 1.2.4.2). Catalysed by multifunctional 2-oxoglutarate metabolism enzyme: JWS14_32815. Then: 3-Carboxy-1-hydroxypropyl-ThPP + Enzyme N6-(lipoyl)lysine <=> [Dihydrolipoyllysine-residue succinyltransferase] S-succinyldihydrolipoyllysine + Thiamin diphosphate (R03316, EC 1.2.4.2). Catalysed by multifunctional 2-oxoglutarate metabolism enzyme: JWS14_32815. Alternatively: 2-Oxoglutarate + Enzyme N6-(lipoyl)lysine <=> [Dihydrolipoyllysine-residue succinyltransferase] S-succinyldihydrolipoyllysine + CO2 (R01700, EC 1.2.4.2). Catalysed by multifunctional 2-oxoglutarate metabolism enzyme: JWS14_32815.
Step 5: [Dihydrolipoyllysine-residue succinyltransferase] S-succinyldihydrolipoyllysine => Succinyl-CoA + Enzyme N6-(dihydrolipoyl)lysine. Succinyl-CoA + Enzyme N6-(dihydrolipoyl)lysine <=> CoA + [Dihydrolipoyllysine-residue succinyltransferase] S-succinyldihydrolipoyllysine (R02570, EC 2.3.1.61). Catalysed by 2-oxoglutarate dehydrogenase E2 component (dihydrolipoamide succinyltransferase): JWS14_02570, JWS14_38605, JWS14_45280, JWS14_47150, JWS14_47830; multifunctional 2-oxoglutarate metabolism enzyme: JWS14_32815.
Step 6: Enzyme N6-(dihydrolipoyl)lysine <=> Enzyme N6-(lipoyl)lysine. Enzyme N6-(dihydrolipoyl)lysine + NAD+ <=> Enzyme N6-(lipoyl)lysine + NADH + H+ (R07618, EC 1.8.1.4). Catalysed by dihydrolipoyl dehydrogenase: lpdA (JWS14_03745), lpdA (JWS14_11195), lpdA (JWS14_15230), lpdA (JWS14_16905), lpdA (JWS14_17580), lpdA (JWS14_28915), lpdA (JWS14_42325).
- Alternative to steps 4-5: 2-Oxoglutarate <=> Succinyl-CoA. 2 Reduced ferredoxin + Succinyl-CoA + CO2 + 2 H+ <=> 2 Oxidized ferredoxin + 2-Oxoglutarate + CoA (R01197, EC 1.2.7.11, 1.2.7.3). Catalysed by 2-oxoglutarate/2-oxoacid ferredoxin oxidoreductase subunit alpha: JWS14_12445, JWS14_40200; 2-oxoglutarate/2-oxoacid ferredoxin oxidoreductase subunit beta: JWS14_12430, JWS14_40205.
Step 7: Succinyl-CoA <=> Succinate. ATP + Succinate + CoA <=> ADP + Orthophosphate + Succinyl-CoA (R00405, EC 6.2.1.5). Catalysed by succinyl-CoA synthetase alpha subunit: sucD (JWS14_30565); succinyl-CoA synthetase beta subunit: sucC (JWS14_30560).
Step 8: Succinate <=> Fumarate. Quinone + Succinate <=> Hydroquinone + Fumarate (R02164, EC 1.3.5.1). Catalysed by succinate dehydrogenase flavoprotein subunit: JWS14_05455, JWS14_33980; succinate dehydrogenase iron-sulfur subunit: JWS14_05450, JWS14_33975; succinate dehydrogenase cytochrome b subunit: sdhC (JWS14_15645), sdhC (JWS14_33990); succinate dehydrogenase membrane anchor subunit: JWS14_15640, JWS14_33985.
Step 9: Fumarate <=> (S)-Malate. (S)-Malate <=> Fumarate + H2O (R01082, EC 4.2.1.2). Catalysed by fumarate hydratase, class I: JWS14_32240; fumarate hydratase, class II: JWS14_32055.
Step 10: (S)-Malate <=> Oxaloacetate. (S)-Malate + NAD+ <=> Oxaloacetate + NADH + H+ (R00342, EC 1.1.1.37). Catalysed by malate dehydrogenase: JWS14_33970. Alternatively: (S)-Malate + Quinone <=> Oxaloacetate + Hydroquinone (R00361, EC 1.1.5.4). Catalysed by malate dehydrogenase (quinone): mqo (JWS14_35780).
